GCA_014131695.1 (dienerlab/2026_strain_course): ATP biosynthesis
Organism: an organism or community that the file does not name
3 reactions and 5 genes.

1. ATP phosphohydrolase (protein-secreting), EC 7.1.2.2
   H2O + ATP → Phosphate + H+ + ADP  (cytosol)
   Genes: CP036346_1_124 or CP036346_1_2449 or CP036346_1_1188 or CP036346_1_1815 or CP036346_1_2146

2. F(1)-ATPase, EC 7.1.2.2
   Phosphate [cytosol] + ADP [cytosol] + 4 H+ [extracellular space] → H2O [cytosol] + 3 H+ [cytosol] + ATP [cytosol]
   Genes: CP036346_1_124 or CP036346_1_2449

3. ATP synthase (three protons for one ATP), EC 7.1.2.2
   H2O [cytosol] + 2 H+ [cytosol] + ATP [cytosol] → Phosphate [cytosol] + ADP [cytosol] + 3 H+ [extracellular space]
   Genes: CP036346_1_124 or CP036346_1_2449

Genes: CP036346_1_124, CP036346_1_2449, CP036346_1_1188, CP036346_1_1815, CP036346_1_2146